Vitamin B6 metabolism in an organism or community that the file does not name
Subsystem of Model Exported from COBRA Toolbox (emilpaulitz/PCM), a genome-scale metabolic model of an organism or community that the file does not name. It holds 3 reactions and 6 genes.

- alpha-Ketoglutarate, 2-Oxoglutarate + H+, proton + O-Phospho-4-hydroxy-L-threonine ⇌ Glutamate + 2-Oxo-3-hydroxy-4-phosphobutanoate in the chloroplast. O-Phospho-4-hydroxy-L-threonine:2-oxoglutarate aminotransferase (EC 2.6.1.52), encoded by IHE45_19G064500.
- H2O, water + O-Phospho-4-hydroxy-L-threonine ⇌ Orthophosphate + 2 H+, proton + 4-Hydroxy-L-threonine in the chloroplast. O-Phospho-4-hydroxy-L-threonine phospho-lyase (adding water) (EC 4.2.3.1), encoded by IHE45_04G080700.
- Glutamine + H+, proton + D-Ribose 5-phosphate + Glyceraldehyde 3-phosphate → 3 H2O, water + Orthophosphate + Glutamate + Pyridoxal phosphate in the chloroplast. D-ribose 5-phosphate,D-glyceraldehyde 3-phosphate pyridoxal 5'-phosphate-lyase (glutamine-hydrolyzing) (EC 4.3.3.6), encoded by lcl_JAFBII010000005.1_prot_KAH7682921.1_2384 or lcl_JAFBII010000010.1_prot_KAH7670575.1_517 or lcl_JAFBII010000010.1_prot_KAH7670576.1_518 or lcl_JAFBII010000010.1_prot_KAH7670577.1_519. Evidence and GPR from Uniprot or BRENDA

Genes: IHE45_19G064500, IHE45_04G080700, lcl_JAFBII010000005.1_prot_KAH7682921.1_2384, lcl_JAFBII010000010.1_prot_KAH7670575.1_517, lcl_JAFBII010000010.1_prot_KAH7670576.1_518, lcl_JAFBII010000010.1_prot_KAH7670577.1_519